Lysine biosynthesis in Limosilactobacillus mucosae
Subsystem of Limosilactobacillus_mucosae_MAG_01__testmultiplegenomes.RAST.fbamodel (TheMEMOLab/SalmonMicrobialGenomeAtlas_SMGA), a genome-scale metabolic model of Limosilactobacillus mucosae. It holds 3 reactions.
The model file names no subsystems; reactions are grouped by the subsystem or pathway that their identifiers have in BiGG, VMH, KEGG or MetaCyc, so a group may be only a fragment of its pathway.

- L-2-Amino-6-oxopimelate -> H2O + H+ + tetrahydrodipicolinate in the cytosol_0. rxn03012 (EC 3.5.99.-), encoded by unknown gene.
- meso-2,6-Diaminopimelate + ATP + UDP-N-acetylmuramoyl-L-alanyl-D-glutamate -> Phosphate + UDP-N-acetylmuramoyl-L-alanyl-D-gamma-glutamyl-meso-2-6-diaminopimelate + ADP + H+ in the cytosol_0. UDP N acetylmuramoyl L alanyl D glutamate L meso 2 6 diaminoheptanedioate gamma ligase ADP forming (EC 6.3.2.13), encoded by unknown gene.
- ATP + Ala-Ala + UDP-N-acetylmuramoyl-L-alanyl-D-gamma-glutamyl-meso-2-6-diaminopimelate -> UDP-N-acetylmuramoyl-L-alanyl-D-glutamyl-6-carboxy-L-lysyl-D-alanyl- D-alanine + Phosphate + H+ + ADP in the cytosol_0. UDP N acetylmuramoyl L alanyl D glutamyl meso 2 6 diaminoheptanedioate D alanyl D alanine ligaseADP forming (EC 6.3.2.10, 6.3.2.15), encoded by unknown gene.